A KEGG organism pathway
Organism: Geobacillus sp. Y412MC61 (Prokaryotes > Bacteria > Bacilli > Geobacillus) (part 3 of 3)
Projected from a reference pathway through KEGG orthologs, so not all of it need apply to this organism.

[Further reactions]
- ADP <=> ATP. ATP + NDP <=> ADP + Nucleoside triphosphate (R00331, EC 2.7.4.6). Catalysed by nucleoside-diphosphate kinase: GYMC61_0471.
- L-Ornithine <=> L-Glutamate 5-semialdehyde. L-Ornithine + 2-Oxoglutarate <=> L-Glutamate 5-semialdehyde + L-Glutamate (R00667, EC 2.6.1.13). Catalysed by ornithine--oxo-acid transaminase: GYMC61_1044.
- L-Glutamate 5-semialdehyde <=> L-Glutamyl 5-phosphate. L-Glutamate 5-semialdehyde + Orthophosphate + NADP+ <=> L-Glutamyl 5-phosphate + NADPH + H+ (R03313, EC 1.2.1.41). Catalysed by glutamate-5-semialdehyde dehydrogenase: GYMC61_2873.
- N-Acetyl-L-glutamate 5-semialdehyde <=> N-Acetyl-L-glutamate 5-phosphate. N-Acetyl-L-glutamate 5-semialdehyde + Orthophosphate + NADP+ <=> N-Acetyl-L-glutamate 5-phosphate + NADPH + H+ (R03443, EC 1.2.1.38). Catalysed by N-acetyl-gamma-glutamyl-phosphate reductase: GYMC61_1593.
- S-Adenosylmethioninamine + Putrescine <=> Spermidine. S-Adenosylmethioninamine + Putrescine <=> 5'-Methylthioadenosine + Spermidine (R01920, EC 2.5.1.16). Catalysed by spermidine synthase: GYMC61_2546, GYMC61_3461.
- sn-Glycerol 3-phosphate <=> Glycerone phosphate. sn-Glycerol 3-phosphate + NAD+ <=> Glycerone phosphate + NADH + H+ (R00842, EC 1.1.1.94). Catalysed by glycerol-3-phosphate dehydrogenase (NAD(P)+): GYMC61_0461.
- sn-Glycerol 3-phosphate <=> Glycerone phosphate. sn-Glycerol 3-phosphate + NADP+ <=> Glycerone phosphate + NADPH + H+ (R00844, EC 1.1.1.94). Catalysed by glycerol-3-phosphate dehydrogenase (NAD(P)+): GYMC61_0461.
- sn-Glycerol 3-phosphate <=> Glycerone phosphate. sn-Glycerol 3-phosphate + FAD <=> Glycerone phosphate + FADH2 (R00848, EC 1.1.5.3). Catalysed by glycerol-3-phosphate dehydrogenase: GYMC61_0527.
- sn-Glycerol 3-phosphate <=> 1-Acyl-sn-glycerol 3-phosphate. Acyl phosphate + sn-Glycerol 3-phosphate <=> 1-Acyl-sn-glycerol 3-phosphate + Orthophosphate (R12241, EC 2.3.1.275). Catalysed by acyl phosphate:glycerol-3-phosphate acyltransferase: GYMC61_2579.
- D-Ribulose 5-phosphate <=> D-Xylulose 5-phosphate (R01529, EC 5.1.3.1). Catalysed by ribulose-phosphate 3-epimerase: GYMC61_1959.
- 2-Polyprenyl-6-methoxy-1,4-benzoquinone <=> 2-Polyprenyl-3-methyl-6-methoxy-1,4-benzoquinone. 2-Polyprenyl-6-methoxy-1,4-benzoquinone + S-Adenosyl-L-methionine <=> 2-Polyprenyl-3-methyl-6-methoxy-1,4-benzoquinone + S-Adenosyl-L-homocysteine (R08774). Catalysed by demethylmenaquinone methyltransferase / 2-methoxy-6-polyprenyl-1,4-benzoquinol methylase: GYMC61_0469.
- D-Fructose 6-phosphate <=> D-Fructose 1,6-bisphosphate. ATP + D-Fructose 6-phosphate <=> ADP + D-Fructose 1,6-bisphosphate (R00756, EC 2.7.1.11). Catalysed by 6-phosphofructokinase 1: GYMC61_0777.
- D-Fructose 1,6-bisphosphate <=> Glycerone phosphate + D-Glyceraldehyde 3-phosphate (R01068, EC 4.1.2.13). Catalysed by fructose-bisphosphate aldolase, class II: GYMC61_3443.
- D-Glyceraldehyde 3-phosphate <=> Glycerone phosphate (R01015, EC 5.3.1.1). Catalysed by triosephosphate isomerase (TIM): GYMC61_3135.
- D-Glyceraldehyde 3-phosphate <=> 3-Phospho-D-glyceroyl phosphate. D-Glyceraldehyde 3-phosphate + Orthophosphate + NAD+ <=> 3-Phospho-D-glyceroyl phosphate + NADH + H+ (R01061, EC 1.2.1.12, 1.2.1.59). Catalysed by glyceraldehyde 3-phosphate dehydrogenase (phosphorylating): GYMC61_3137; glyceraldehyde-3-phosphate dehydrogenase (NAD(P)+) (phosphorylating): GYMC61_0790.
- D-Glyceraldehyde 3-phosphate <=> 3-Phospho-D-glyceroyl phosphate. D-Glyceraldehyde 3-phosphate + Orthophosphate + NADP+ <=> 3-Phospho-D-glyceroyl phosphate + NADPH + H+ (R01063, EC 1.2.1.59). Catalysed by glyceraldehyde-3-phosphate dehydrogenase (NAD(P)+) (phosphorylating): GYMC61_0790.
- D-Glyceraldehyde 3-phosphate + D-Fructose 6-phosphate <=> D-Erythrose 4-phosphate + D-Xylulose 5-phosphate. D-Fructose 6-phosphate + D-Glyceraldehyde 3-phosphate <=> D-Erythrose 4-phosphate + D-Xylulose 5-phosphate (R01067, EC 2.2.1.1). Catalysed by transketolase: GYMC61_2122.
- D-Glyceraldehyde 3-phosphate + Sedoheptulose 7-phosphate <=> D-Xylulose 5-phosphate + D-Ribose 5-phosphate. Sedoheptulose 7-phosphate + D-Glyceraldehyde 3-phosphate <=> D-Ribose 5-phosphate + D-Xylulose 5-phosphate (R01641, EC 2.2.1.1). Catalysed by transketolase: GYMC61_2122.
- D-Ribose 5-phosphate <=> 5-Phospho-alpha-D-ribose 1-diphosphate. ATP + D-Ribose 5-phosphate <=> AMP + 5-Phospho-alpha-D-ribose 1-diphosphate (R01049, EC 2.7.6.1). Catalysed by ribose-phosphate pyrophosphokinase: GYMC61_0044.
- D-Ribose 5-phosphate <=> D-Ribulose 5-phosphate (R01056, EC 5.3.1.6). Catalysed by ribose 5-phosphate isomerase B: GYMC61_3427.
- D-Glyceraldehyde 3-phosphate + Sedoheptulose 7-phosphate <=> D-Erythrose 4-phosphate + D-Fructose 6-phosphate. Sedoheptulose 7-phosphate + D-Glyceraldehyde 3-phosphate <=> D-Erythrose 4-phosphate + D-Fructose 6-phosphate (R08575, EC 2.2.1.2). Catalysed by transaldolase: GYMC61_3442.
- D-Fructose 6-phosphate <=> D-Fructose 1,6-bisphosphate. D-Fructose 1,6-bisphosphate + H2O <=> D-Fructose 6-phosphate + Orthophosphate (R00762, EC 3.1.3.11). Catalysed by fructose-1,6-bisphosphatase II: GYMC61_3440.
- 2-Oxoadipate <=> Glutaryl-CoA. 2-Oxoadipate + CoA + NAD+ <=> Glutaryl-CoA + CO2 + NADH + H+ (R01933, EC 1.2.1.-). Catalysed by dihydrolipoyl dehydrogenase: GYMC61_0264, GYMC61_1835; 2-oxoglutarate dehydrogenase E2 component (dihydrolipoamide succinyltransferase): GYMC61_1797.
- Indole <=> L-Tryptophan. L-Serine + Indole <=> L-Tryptophan + H2O (R00674, EC 4.2.1.20). Catalysed by tryptophan synthase alpha chain: GYMC61_0481; tryptophan synthase beta chain: GYMC61_0480, GYMC61_2939.
- S-Adenosyl-L-methionine <=> S-Adenosylmethioninamine. S-Adenosyl-L-methionine + H+ <=> S-Adenosylmethioninamine + CO2 (R00178, EC 4.1.1.50). Catalysed by S-adenosylmethionine decarboxylase: GYMC61_0791.
- 2,3,4,5-Tetrahydrodipicolinate <=> N-Acetyl-L-2-amino-6-oxopimelate. 2,3,4,5-Tetrahydrodipicolinate + Acetyl-CoA + H2O <=> N-Acetyl-L-2-amino-6-oxopimelate + CoA (R04364, EC 2.3.1.89). Catalysed by tetrahydrodipicolinate N-acetyltransferase: GYMC61_1823.
- L-Arginine <=> Urea + L-Ornithine. L-Arginine + H2O <=> L-Ornithine + Urea (R00551, EC 3.5.3.1). Catalysed by arginase: GYMC61_0149.
- L-Arginine <=> Agmatine. L-Arginine <=> Agmatine + CO2 (R00566, EC 4.1.1.19). Catalysed by arginine decarboxylase: GYMC61_1838.
- Agmatine <=> Putrescine. Agmatine + H2O <=> Putrescine + Urea (R01157, EC 3.5.3.11). Catalysed by agmatinase: GYMC61_2757, GYMC61_3460.
- Propanoyl-CoA <=> (S)-Methylmalonyl-CoA. ATP + Propanoyl-CoA + HCO3- <=> ADP + Orthophosphate + (S)-Methylmalonyl-CoA (R01859, EC 6.4.1.3). Catalysed by propionyl-CoA carboxylase beta subunit: GYMC61_0307.
- Prephenate <=> 3-(4-Hydroxyphenyl)pyruvate. Prephenate + NAD+ <=> 3-(4-Hydroxyphenyl)pyruvate + CO2 + NADH + H+ (R01728, EC 1.3.1.12). Catalysed by prephenate dehydrogenase: GYMC61_0483.
- Isocitrate <=> Oxalosuccinate. Isocitrate + NADP+ <=> Oxalosuccinate + NADPH + H+ (R01899, EC 1.1.1.42). Catalysed by isocitrate dehydrogenase: GYMC61_0782.
- Oxalosuccinate <=> 2-Oxoglutarate. Oxalosuccinate <=> 2-Oxoglutarate + CO2 (R00268, EC 1.1.1.42). Catalysed by isocitrate dehydrogenase: GYMC61_0782.
- (S)-Malate <=> Oxaloacetate. (S)-Malate + Quinone <=> Oxaloacetate + Hydroquinone (R00361, EC 1.1.5.4). Catalysed by malate dehydrogenase (quinone): GYMC61_2189.
- (S)-Malate <=> Fumarate. (S)-Malate <=> Fumarate + H2O (R01082, EC 4.2.1.2). Catalysed by fumarate hydratase, class I: GYMC61_1305; fumarate hydratase, class II: GYMC61_1120.
- D-Glucose 1-phosphate <=> alpha-D-Glucose 6-phosphate (R00959, EC 5.4.2.2). Catalysed by phosphoglucomutase: GYMC61_1388; phosphomannomutase / phosphoglucomutase: GYMC61_1242.
- alpha-D-Glucose 6-phosphate <=> beta-D-Glucose 6-phosphate (R02739, EC 5.3.1.9). Catalysed by glucose-6-phosphate isomerase: GYMC61_3003.
- beta-D-Glucose 6-phosphate <=> D-Glucono-1,5-lactone 6-phosphate. beta-D-Glucose 6-phosphate + NADP+ <=> D-Glucono-1,5-lactone 6-phosphate + NADPH + H+ (R02736, EC 1.1.1.363, 1.1.1.49). Catalysed by glucose-6-phosphate 1-dehydrogenase: GYMC61_0348.
- 6-Phospho-D-gluconate <=> D-Ribulose 5-phosphate. 6-Phospho-D-gluconate + NADP+ <=> D-Ribulose 5-phosphate + CO2 + NADPH + H+ (R01528, EC 1.1.1.44). Catalysed by 6-phosphogluconate dehydrogenase: GYMC61_0326.
- 6-Phospho-D-gluconate <=> D-Ribulose 5-phosphate. 6-Phospho-D-gluconate + NAD+ <=> D-Ribulose 5-phosphate + CO2 + NADH + H+ (R10221, EC 1.1.1.343). Catalysed by 6-phosphogluconate dehydrogenase: GYMC61_0326.
- beta-D-Glucose 6-phosphate <=> D-Glucono-1,5-lactone 6-phosphate. beta-D-Glucose 6-phosphate + NAD+ <=> D-Glucono-1,5-lactone 6-phosphate + NADH + H+ (R10907, EC 1.1.1.363). Catalysed by glucose-6-phosphate 1-dehydrogenase: GYMC61_0348.
- alpha-D-Glucose 6-phosphate <=> beta-D-Fructose 6-phosphate (R02740, EC 5.3.1.9). Catalysed by glucose-6-phosphate isomerase: GYMC61_3003.
- alpha-D-Glucose 6-phosphate <=> D-Fructose 6-phosphate (R13199, EC 5.3.1.9). Catalysed by glucose-6-phosphate isomerase: GYMC61_3003.
- D-Glucose 1-phosphate <=> D-Glucose 6-phosphate (R08639, EC 5.4.2.2). Catalysed by phosphoglucomutase: GYMC61_1388; phosphomannomutase / phosphoglucomutase: GYMC61_1242.
- D-Glucose 6-phosphate <=> D-Glucose. ATP + D-Glucose <=> ADP + D-Glucose 6-phosphate (R00299, EC 2.7.1.2). Catalysed by glucokinase: GYMC61_0195.
- D-Gluconic acid <=> 6-Phospho-D-gluconate. ATP + D-Gluconic acid <=> ADP + 6-Phospho-D-gluconate (R01737, EC 2.7.1.12). Catalysed by gluconokinase: GYMC61_2781.
- D-Glucose 6-phosphate <=> D-Fructose 6-phosphate (R00771, EC 5.3.1.9). Catalysed by glucose-6-phosphate isomerase: GYMC61_3003.
- 1D-myo-Inositol 3-phosphate <=> myo-Inositol. 1D-myo-Inositol 3-phosphate + H2O <=> myo-Inositol + Orthophosphate (R01187, EC 3.1.3.25). Catalysed by myo-inositol-1(or 4)-monophosphatase: GYMC61_1841.
- Starch <=> D-Glucose 1-phosphate. Starch + Orthophosphate <=> Amylose + D-Glucose 1-phosphate (R02111, EC 2.4.1.1). Catalysed by glycogen phosphorylase: GYMC61_0562; pullulanase: GYMC61_0681.
- Starch <=> Maltose + Dextrin. Starch <=> Dextrin + Maltose (R02112, EC 3.2.1.1, 3.2.1.133). Catalysed by alpha-amylase: GYMC61_3273; cyclomaltodextrinase / maltogenic alpha-amylase / neopullulanase: GYMC61_1510.
- Maltodextrin <=> Maltose. Maltodextrin + H2O <=> Maltose (R11262, EC 3.2.1.1, 3.2.1.133). Catalysed by alpha-amylase: GYMC61_3273; cyclomaltodextrinase / maltogenic alpha-amylase / neopullulanase: GYMC61_1510.
- L-Homoserine <=> O-Succinyl-L-homoserine. Succinyl-CoA + L-Homoserine <=> CoA + O-Succinyl-L-homoserine (R01777, EC 2.3.1.46). Catalysed by homoserine O-succinyltransferase/O-acetyltransferase: GYMC61_2599.
- O-Succinyl-L-homoserine <=> Succinate + L-Cystathionine. O-Succinyl-L-homoserine + L-Cysteine <=> L-Cystathionine + Succinate (R03260, EC 2.5.1.48). Catalysed by cystathionine gamma-synthase: GYMC61_1667.
- Succinate <=> Succinyl-CoA. ATP + Succinate + CoA <=> ADP + Orthophosphate + Succinyl-CoA (R00405, EC 6.2.1.5). Catalysed by succinyl-CoA synthetase alpha subunit: GYMC61_1993; succinyl-CoA synthetase beta subunit: GYMC61_1992.
- Succinate <=> Fumarate. Quinone + Succinate <=> Hydroquinone + Fumarate (R02164, EC 1.3.5.1). Catalysed by succinate dehydrogenase flavoprotein subunit: GYMC61_0844; succinate dehydrogenase iron-sulfur subunit: GYMC61_0845; succinate dehydrogenase cytochrome b subunit: GYMC61_0843.
- L-Threonine <=> 2-Oxobutanoate. L-Threonine <=> 2-Oxobutanoate + Ammonia (R00996, EC 4.3.1.19). Catalysed by threonine dehydratase: GYMC61_2432, GYMC61_2586.
- Fe-coproporphyrin III <=> Coproporphyrin III. Fe-coproporphyrin III + 2 H+ <=> Coproporphyrin III + Fe2+ (R11329, EC 4.99.1.9). Catalysed by protoporphyrin/coproporphyrin ferrochelatase: GYMC61_1466.
- Aminofructose 6-phosphate <=> Iminoerythrose 4-phosphate. Aminofructose 6-phosphate + D-Ribose 5-phosphate <=> Iminoerythrose 4-phosphate + Sedoheptulose 7-phosphate (R06590, EC 2.2.1.1). Catalysed by transketolase: GYMC61_2122.
- AMP <=> ADP. ATP + AMP <=> 2 ADP (R00127, EC 2.7.4.3). Catalysed by adenylate kinase: GYMC61_0128.
- IMP <=> 1-(5'-Phosphoribosyl)-5-formamido-4-imidazolecarboxamide. IMP + H2O <=> 1-(5'-Phosphoribosyl)-5-formamido-4-imidazolecarboxamide (R01127, EC 3.5.4.10). Catalysed by phosphoribosylaminoimidazolecarboxamide formyltransferase / IMP cyclohydrolase: GYMC61_1139.
- IMP <=> Xanthosine 5'-phosphate. IMP + NAD+ + H2O <=> Xanthosine 5'-phosphate + NADH + H+ (R01130, EC 1.1.1.205). Catalysed by IMP dehydrogenase: GYMC61_0009.
- Xanthosine 5'-phosphate <=> Xanthine. Xanthosine 5'-phosphate + Diphosphate <=> Xanthine + 5-Phospho-alpha-D-ribose 1-diphosphate (R02142, EC 2.4.2.22, 2.4.2.8). Catalysed by hypoxanthine phosphoribosyltransferase: GYMC61_0061; xanthine phosphoribosyltransferase: GYMC61_2387.
- Xanthosine <=> Xanthine. Xanthosine + Orthophosphate <=> Xanthine + alpha-D-Ribose 1-phosphate (R02297, EC 2.4.2.1). Catalysed by purine-nucleoside phosphorylase: GYMC61_0369; purine-nucleoside phosphorylase: GYMC61_2420.
- L-Asparagine <=> L-Aspartate. L-Asparagine + H2O <=> L-Aspartate + Ammonia (R00485, EC 3.5.1.1). Catalysed by L-asparaginase: GYMC61_0447.
- Sulfate <=> Adenylyl sulfate. ATP + Sulfate <=> Diphosphate + Adenylyl sulfate (R00529, EC 2.7.7.4). Catalysed by sulfate adenylyltransferase: GYMC61_1292.
- L-Asparagine <=> L-Aspartate. ATP + L-Aspartate + L-Glutamine + H2O <=> AMP + Diphosphate + L-Asparagine + L-Glutamate (R00578, EC 6.3.5.4). Catalysed by asparagine synthase (glutamine-hydrolysing): GYMC61_1505, GYMC61_1694.
- (S)-Lactate <=> Pyruvate. (S)-Lactate + NAD+ <=> Pyruvate + NADH + H+ (R00703, EC 1.1.1.27). Catalysed by L-lactate dehydrogenase: GYMC61_1361.
- Ethanol <=> Acetaldehyde. Ethanol + NAD+ <=> Acetaldehyde + NADH + H+ (R00754, EC 1.1.1.1). Catalysed by S-(hydroxymethyl)glutathione dehydrogenase / alcohol dehydrogenase: GYMC61_0742.
- 5-Phosphoribosylamine <=> 5-Phospho-alpha-D-ribose 1-diphosphate. 5-Phosphoribosylamine + Diphosphate + L-Glutamate <=> L-Glutamine + 5-Phospho-alpha-D-ribose 1-diphosphate + H2O (R01072, EC 2.4.2.14). Catalysed by amidophosphoribosyltransferase: GYMC61_1136.
- L-Leucine <=> 4-Methyl-2-oxopentanoate. L-Leucine + H2O + NAD+ <=> 4-Methyl-2-oxopentanoate + Ammonia + NADH + H+ (R01088, EC 1.4.1.9). Catalysed by leucine dehydrogenase: GYMC61_0262.
- L-Leucine <=> 4-Methyl-2-oxopentanoate. L-Leucine + 2-Oxoglutarate <=> 4-Methyl-2-oxopentanoate + L-Glutamate (R01090, EC 2.6.1.42). Catalysed by branched-chain amino acid aminotransferase: GYMC61_0853.
- Butanoyl-CoA <=> Crotonoyl-CoA. Butanoyl-CoA + FAD <=> FADH2 + Crotonoyl-CoA (R01175, EC 1.3.8.1, 1.3.8.7). Catalysed by butyryl-CoA dehydrogenase: GYMC61_3450; acyl-CoA dehydrogenase: GYMC61_0736, GYMC61_1801, GYMC61_2106, GYMC61_2494.
- alpha-D-Glucose <=> beta-D-Glucose (R01602, EC 5.1.3.3). Catalysed by aldose 1-epimerase: GYMC61_2713, GYMC61_2723.
- beta-D-Glucose <=> beta-D-Glucose 6-phosphate. ATP + beta-D-Glucose <=> ADP + beta-D-Glucose 6-phosphate (R01600, EC 2.7.1.2). Catalysed by glucokinase: GYMC61_0195.
- Apo-[acyl-carrier protein] <=> Acyl-carrier protein. CoA + Apo-[acyl-carrier protein] <=> Adenosine 3',5'-bisphosphate + Acyl-carrier protein (R01625, EC 2.7.8.7). Catalysed by holo-[acyl-carrier protein] synthase: GYMC61_1089.
- alpha-D-Glucose <=> alpha-D-Glucose 6-phosphate. ATP + alpha-D-Glucose <=> ADP + alpha-D-Glucose 6-phosphate (R01786, EC 2.7.1.2). Catalysed by glucokinase: GYMC61_0195.
- N-Acetylornithine <=> N-Acetyl-L-glutamate 5-semialdehyde. N-Acetylornithine + 2-Oxoglutarate <=> N-Acetyl-L-glutamate 5-semialdehyde + L-Glutamate (R02283, EC 2.6.1.11). Catalysed by acetylornithine/N-succinyldiaminopimelate aminotransferase: GYMC61_1596.
- N6-Acetyl-LL-2,6-diaminoheptanedioate <=> LL-2,6-Diaminoheptanedioate. N6-Acetyl-LL-2,6-diaminoheptanedioate + H2O <=> Acetate + LL-2,6-Diaminoheptanedioate (R02733, EC 3.5.1.47). Catalysed by N-acetyldiaminopimelate deacetylase: GYMC61_1824.
- (S)-3-Hydroxybutanoyl-CoA <=> Crotonoyl-CoA. (S)-3-Hydroxybutanoyl-CoA <=> Crotonoyl-CoA + H2O (R03026, EC 4.2.1.150, 4.2.1.17). Catalysed by enoyl-CoA hydratase: GYMC61_2864; short-chain-enoyl-CoA hydratase: GYMC61_2280, GYMC61_2444.
- (S)-2-Methylbutanoyl-CoA <=> 2-Methylbut-2-enoyl-CoA. (S)-2-Methylbutanoyl-CoA + Acceptor <=> 2-Methylbut-2-enoyl-CoA + Reduced acceptor (R03172, EC 1.3.8.1, 1.3.8.7). Catalysed by butyryl-CoA dehydrogenase: GYMC61_3450; acyl-CoA dehydrogenase: GYMC61_0736, GYMC61_1801, GYMC61_2106, GYMC61_2494.
- Links (S)-2-Methylbutanoyl-CoA and CoA. (S)-2-Methylbutanoyl-CoA + Enzyme N6-(dihydrolipoyl)lysine <=> CoA + [Dihydrolipoyllysine-residue (2-methylpropanoyl)transferase] S-(2-methylbutanoyl)dihydrolipoyllysine (R03174, EC 2.3.1.168). Catalysed by 2-oxoisovalerate dehydrogenase E2 component (dihydrolipoyl transacylase): GYMC61_0267.
- 5-Phosphoribosylamine <=> 5'-Phosphoribosylglycinamide. ATP + 5-Phosphoribosylamine + Glycine <=> ADP + Orthophosphate + 5'-Phosphoribosylglycinamide (R04144, EC 6.3.4.13). Catalysed by phosphoribosylamine---glycine ligase: GYMC61_1140.
- 5'-Phosphoribosylglycinamide <=> 5'-Phosphoribosyl-N-formylglycinamide. 10-Formyltetrahydrofolate + 5'-Phosphoribosylglycinamide <=> Tetrahydrofolate + 5'-Phosphoribosyl-N-formylglycinamide (R04325, EC 2.1.2.2). Catalysed by phosphoribosylglycinamide formyltransferase 1: GYMC61_1138.
- 5'-Phosphoribosyl-N-formylglycinamide <=> 2-(Formamido)-N1-(5'-phosphoribosyl)acetamidine. ATP + 5'-Phosphoribosyl-N-formylglycinamide + L-Glutamine + H2O <=> ADP + Orthophosphate + 2-(Formamido)-N1-(5'-phosphoribosyl)acetamidine + L-Glutamate (R04463, EC 6.3.5.3). Catalysed by phosphoribosylformylglycinamidine synthase subunit PurS: GYMC61_1133; phosphoribosylformylglycinamidine synthase subunit PurQ / glutaminase: GYMC61_1134; phosphoribosylformylglycinamidine synthase subunit PurL: GYMC61_1135.
- 2-(Formamido)-N1-(5'-phosphoribosyl)acetamidine <=> Aminoimidazole ribotide. ATP + 2-(Formamido)-N1-(5'-phosphoribosyl)acetamidine <=> ADP + Orthophosphate + Aminoimidazole ribotide (R04208, EC 6.3.3.1). Catalysed by phosphoribosylformylglycinamidine cyclo-ligase: GYMC61_1137.
- Aminoimidazole ribotide <=> 5-Carboxyamino-1-(5-phospho-D-ribosyl)imidazole. ATP + Aminoimidazole ribotide + HCO3- <=> ADP + Orthophosphate + 5-Carboxyamino-1-(5-phospho-D-ribosyl)imidazole (R07404, EC 6.3.4.18). Catalysed by 5-(carboxyamino)imidazole ribonucleotide synthase: GYMC61_1130.
- 5-Carboxyamino-1-(5-phospho-D-ribosyl)imidazole <=> 1-(5-Phospho-D-ribosyl)-5-amino-4-imidazolecarboxylate (R07405, EC 5.4.99.18). Catalysed by 5-(carboxyamino)imidazole ribonucleotide mutase: GYMC61_1129.
- 1-(5-Phospho-D-ribosyl)-5-amino-4-imidazolecarboxylate <=> 1-(5'-Phosphoribosyl)-5-amino-4-(N-succinocarboxamide)-imidazole. ATP + 1-(5-Phospho-D-ribosyl)-5-amino-4-imidazolecarboxylate + L-Aspartate <=> ADP + Orthophosphate + 1-(5'-Phosphoribosyl)-5-amino-4-(N-succinocarboxamide)-imidazole (R04591, EC 6.3.2.6). Catalysed by phosphoribosylaminoimidazole-succinocarboxamide synthase: GYMC61_1132.
- 1-(5'-Phosphoribosyl)-5-amino-4-(N-succinocarboxamide)-imidazole <=> 1-(5'-Phosphoribosyl)-5-amino-4-imidazolecarboxamide. 1-(5'-Phosphoribosyl)-5-amino-4-(N-succinocarboxamide)-imidazole <=> Fumarate + 1-(5'-Phosphoribosyl)-5-amino-4-imidazolecarboxamide (R04559, EC 4.3.2.2). Catalysed by adenylosuccinate lyase: GYMC61_1131.
- 1-(5'-Phosphoribosyl)-5-amino-4-imidazolecarboxamide <=> 1-(5'-Phosphoribosyl)-5-formamido-4-imidazolecarboxamide. 10-Formyltetrahydrofolate + 1-(5'-Phosphoribosyl)-5-amino-4-imidazolecarboxamide <=> Tetrahydrofolate + 1-(5'-Phosphoribosyl)-5-formamido-4-imidazolecarboxamide (R04560, EC 2.1.2.3). Catalysed by phosphoribosylaminoimidazolecarboxamide formyltransferase / IMP cyclohydrolase: GYMC61_1139.
- (2S,3S)-3-Hydroxy-2-methylbutanoyl-CoA <=> 2-Methylbut-2-enoyl-CoA. (2S,3S)-3-Hydroxy-2-methylbutanoyl-CoA <=> 2-Methylbut-2-enoyl-CoA + H2O (R04204, EC 4.2.1.17). Catalysed by enoyl-CoA hydratase: GYMC61_2864.
- N6-Acetyl-LL-2,6-diaminoheptanedioate <=> N-Acetyl-L-2-amino-6-oxopimelate. N6-Acetyl-LL-2,6-diaminoheptanedioate + 2-Oxoglutarate <=> N-Acetyl-L-2-amino-6-oxopimelate + L-Glutamate (R04467, EC 2.6.1.-). Catalysed by aminotransferase: GYMC61_1809.
- 2-Octaprenyl-6-methoxy-1,4-benzoquinone <=> 2-Octaprenyl-3-methyl-6-methoxy-1,4-benzoquinone. 2-Octaprenyl-6-methoxy-1,4-benzoquinone + S-Adenosyl-L-methionine <=> 2-Octaprenyl-3-methyl-6-methoxy-1,4-benzoquinone + S-Adenosyl-L-homocysteine (R04990). Catalysed by demethylmenaquinone methyltransferase / 2-methoxy-6-polyprenyl-1,4-benzoquinol methylase: GYMC61_0469.
- Links Sinigrin and Sinigrin-6-phosphate. Sinigrin + Protein N(pi)-phospho-L-histidine <=> Sinigrin-6-phosphate + Protein histidine (R13791, EC 2.7.1.-). Catalysed by beta-glucoside PTS system EIICBA component: GYMC61_3482.
- UDP-glucose <=> D-Glucose 1-phosphate. UTP + D-Glucose 1-phosphate <=> Diphosphate + UDP-glucose (R00289, EC 2.7.7.9). Catalysed by UTP--glucose-1-phosphate uridylyltransferase: GYMC61_3361, GYMC61_3380.
- D-Fructose <=> D-Fructose 6-phosphate. ATP + D-Fructose <=> ADP + D-Fructose 6-phosphate (R00760, EC 2.7.1.4). Catalysed by fructokinase: GYMC61_3301.
- Sucrose <=> D-Fructose. Sucrose + H2O <=> D-Fructose + D-Glucose (R00801, EC 3.2.1.20, 3.2.1.26). Catalysed by alpha-glucosidase: GYMC61_1406; beta-fructofuranosidase: GYMC61_3506.
- (S)-3-Methyl-2-oxopentanoic acid + Enzyme N6-(lipoyl)lysine <=> [Dihydrolipoyllysine-residue (2-methylpropanoyl)transferase] S-(2-methylbutanoyl)dihydrolipoyllysine + CO2 (R04225, EC 1.2.4.4). Catalysed by 2-oxoisovalerate dehydrogenase E1 component subunit alpha: GYMC61_0265, GYMC61_2853; 2-oxoisovalerate dehydrogenase E1 component subunit beta: GYMC61_0266, GYMC61_2852.
- Enzyme N6-(dihydrolipoyl)lysine + NAD+ <=> Enzyme N6-(lipoyl)lysine + NADH + H+ (R07618, EC 1.8.1.4). Catalysed by dihydrolipoyl dehydrogenase: GYMC61_0264, GYMC61_1835.
- Sinigrin-6-phosphate + H2O <=> Allyl isothiocyanate + Sulfate + D-Glucose 6-phosphate (R13792, EC 3.2.1.86). Catalysed by 6-phospho-beta-glucosidase: GYMC61_0345, GYMC61_2667, GYMC61_3481.

[Other genes on the map]
- GYMC61_2511: Nitric-oxide synthase [K00491; EC 1.14.14.47]
- GYMC61_1970: fatty acid/phospholipid synthesis protein PlsX [K03621; EC 2.3.1.274]

Name of this pathway: Biosynthesis of secondary metabolites - Geobacillus sp. Y412MC61
KEGG pathway gyc01110

[Modules complete in this genome]
- Lysine biosynthesis, DAP aminotransferase pathway, aspartate => lysine (M00527)
- Valine/isoleucine biosynthesis, pyruvate => valine / 2-oxobutanoate => isoleucine (M00019)
- Cysteine biosynthesis, serine => cysteine (M00021)
- Shikimate pathway, phosphoenolpyruvate + erythrose-4P => chorismate (M00022)
- Riboflavin biosynthesis, plants and bacteria, GTP => riboflavin/FMN/FAD (M00125)
- Histidine biosynthesis, PRPP => histidine (M00026)
- Glyoxylate cycle (M00012)
- Menaquinone biosynthesis, chorismate (+ polyprenyl-PP) => menaquinol (M00116)
- Pantothenate biosynthesis, valine/L-aspartate => pantothenate (M00119)
- Threonine biosynthesis, aspartate => homoserine => threonine (M00018)
- Leucine biosynthesis, 2-oxoisovalerate => 2-oxoisocaproate (M00432)
- Siroheme biosynthesis, glutamyl-tRNA => siroheme (M00846)

[Related pathways]
- Glycolysis / Gluconeogenesis; Citrate cycle (TCA cycle); Pentose phosphate pathway; Ascorbate and aldarate metabolism; Ubiquinone and other terpenoid-quinone biosynthesis; Arginine biosynthesis; Purine metabolism; Alanine, aspartate and glutamate metabolism; Glycine, serine and threonine metabolism; Monobactam biosynthesis; Cysteine and methionine metabolism; Valine, leucine and isoleucine degradation; Valine, leucine and isoleucine biosynthesis; Lysine biosynthesis; Carbapenem biosynthesis; Histidine metabolism; Tryptophan metabolism; Phenylalanine, tyrosine and tryptophan biosynthesis; Novobiocin biosynthesis; Cyanoamino acid metabolism; Starch and sucrose metabolism; Streptomycin biosynthesis; Glycerophospholipid metabolism; alpha-Linolenic acid metabolism; Glyoxylate and dicarboxylate metabolism; Butanoate metabolism; Riboflavin metabolism; Pantothenate and CoA biosynthesis; Porphyrin metabolism; Terpenoid backbone biosynthesis; Biosynthesis of various plant secondary metabolites
